One subsystem of DatasetS2_GS_v3 (QCSB/FEM_GEM), a genome-scale metabolic model of Geobacter sulfurreducens PCA: 12 reactions and 12 genes.
The model file names no subsystems; reactions are grouped by the subsystem or pathway that their identifiers have in BiGG, VMH, KEGG or MetaCyc, so a group may be only a fragment of its pathway.

1. acetylornithine transaminase, EC 2.6.1.11
   N2-Acetyl-L-ornithine + 2-Oxoglutarate ⇌ N-Acetyl-L-glutamate 5-semialdehyde + L-Glutamate  (cytosol)
   Genes: GSU0151

2. N-acetyl-g-glutamyl-phosphate reductase, EC 1.2.1.38
   N-Acetyl-L-glutamate 5-semialdehyde + Nicotinamide adenine dinucleotide phosphate + Phosphate ⇌ H+ + N-Acetyl-L-glutamyl 5-phosphate + Nicotinamide adenine dinucleotide phosphate - reduced  (cytosol)
   Genes: GSU2874

3. N-acetylglutamate synthase, EC 2.3.1.1
   L-Glutamate + Acetyl-CoA → Coenzyme A + H+ + N-Acetyl-L-glutamate  (cytosol)
   Genes: GSU2061

4. acetylglutamate kinase, EC 2.7.2.8
   ATP + N-Acetyl-L-glutamate → ADP + N-Acetyl-L-glutamyl 5-phosphate  (cytosol)
   Genes: GSU0150

5. glutamate 5-kinase, EC 2.7.2.11
   ATP + L-Glutamate → ADP + L-Glutamate 5-phosphate  (cytosol)
   Genes: GSU3212

6. glutamate-5-semialdehyde dehydrogenase, EC 1.2.1.41
   H+ + Nicotinamide adenine dinucleotide phosphate - reduced + L-Glutamate 5-phosphate → Nicotinamide adenine dinucleotide phosphate + Phosphate + L-Glutamate 5-semialdehyde  (cytosol)
   Genes: GSU3211

7. L-glutamate 5-semialdehyde dehydratase (spontaneous)
   L-Glutamate 5-semialdehyde ⇌ H2O + H+ + 1-Pyrroline-5-carboxylate  (cytosol)

8. 1-pyrroline-5-carboxylate dehydrogenase, EC 1.2.1.88, 1.5.1.12
   2 H2O + Nicotinamide adenine dinucleotide + 1-Pyrroline-5-carboxylate → H+ + L-Glutamate + Nicotinamide adenine dinucleotide - reduced  (cytosol)
   Genes: GSU3395

9. carbamoyl-phosphate synthase (glutamine-hydrolysing), EC 6.3.5.5
   H2O + 2 ATP + L-Glutamine + Bicarbonate → 2 H+ + 2 ADP + L-Glutamate + Phosphate + Carbamoyl phosphate  (cytosol)
   Genes: GSU1273 or GSU1276

10. ornithine carbamoyltransferase, EC 2.1.3.3
   Carbamoyl phosphate + L-Ornithine ⇌ H+ + Phosphate + L-Citrulline  (cytosol)
   Genes: GSU0152

11. argininosuccinate synthase, EC 6.3.4.5
   ATP + L-Aspartate + L-Citrulline → H+ + AMP + Diphosphate + N(omega)-(L-Arginino)succinate  (cytosol)
   Genes: GSU0153

12. argininosuccinate lyase, EC 4.3.2.1
   N(omega)-(L-Arginino)succinate ⇌ L-Arginine + Fumarate  (cytosol)
   Genes: GSU0156

Genes: GSU0151, GSU2874, GSU0156, GSU0152, GSU0150, GSU2061, GSU0153, GSU1273, GSU1276, GSU3211, GSU3212, GSU3395

Subsystem: Arginine and proline metabolism